1950527.0 (lanl/friendlyNets): mevalonate pathway III (archaea)
Organism: Bacteroidales bacterium UBA3834
3 reactions.
The model file names no subsystems; reactions are grouped by the subsystem or pathway that their identifiers have in BiGG, VMH, KEGG or MetaCyc, so a group may be only a fragment of its pathway.

reaction | equation | compartment | EC | gene rule | PMID
rxn43975_c0 | ATP + Mevalonic acid → (3R)-5-hydroxy-3-methyl-3-(phosphonatooxy)pentanoate + ADP + H+ | cytosol | 2.7.1.185 | - | -
(R)-mevalonate 3-phosphate 5-hosphotransferase | ATP + (3R)-5-hydroxy-3-methyl-3-(phosphonatooxy)pentanoate → (3R)-3-methyl-3,5-bis(phosphonatooxy)pentanoate + ADP + H+ | cytosol | 2.7.1.186 | - | -
rxn41263_c0 | H+ + (3R)-3-methyl-3,5-bis(phosphonatooxy)pentanoate → Isopentenyl phosphate + Phosphate + CO2 | cytosol | 4.1.1.110 | - | -